One subsystem of 411489.0 (lanl/friendlyNets), a genome-scale metabolic model of Clostridium sp. L2-50: 52 reactions and 36 genes.
The model file names no subsystems; reactions are grouped by the subsystem or pathway that their identifiers have in BiGG, VMH, KEGG or MetaCyc, so a group may be only a fragment of its pathway.

1. XTP pyrophosphohydrolase, EC 3.6.1.-, 3.6.1.19, 3.6.1.66
   XTP + H2O -> XMP + PPi + 2 H+  (cytosol)
   Genes: EDO57596.1

2. Xanthosine-5'-phosphate:L-glutamine amido-ligase (AMP-forming), EC 6.3.5.2
   H2O + ATP + L-Glutamine + XMP -> PPi + AMP + L-Glutamate + 3 H+ + GMP  (cytosol)
   Genes: EDO56740.1 or EDO56740.1

3. Guanosine 5'-monophosphate phosphohydrolase, EC 3.1.3.5
   GMP + H2O -> Guanosine + Phosphate  (cytosol)
   Genes: EDO58780.1

4. guanosine:phosphate alpha-D-ribosyltransferase, EC 2.4.2.1, 2.4.2.15
   Phosphate + Guanosine <-> Guanine + Ribose 1-phosphate  (cytosol)
   Genes: EDO59171.1

5. GMP:diphosphate 5-phospho-alpha-D-ribosyltransferase, EC 2.4.2.22, 2.4.2.7, 2.4.2.8
   PRPP + Guanine -> PPi + H+ + GMP  (cytosol)
   Genes: EDO57332.1

6. ATP:GMP phosphotransferase, EC 2.7.4.8
   ATP + H+ + GMP <-> ADP + GDP  (cytosol)
   Genes: EDO58447.1

7. Deoxyguanosine:orthophosphate ribosyltransferase, EC 2.4.2.1, 2.4.2.4
   Phosphate + Deoxyguanosine <-> Guanine + deoxyribose-1-phosphate  (cytosol)
   Genes: EDO59171.1

8. Deoxyadenosine:orthophosphate ribosyltransferase, EC 2.4.2.1
   Deoxyadenosine + Phosphate <-> deoxyribose-1-phosphate + Adenine  (cytosol)
   Genes: EDO59171.1

9. AMP:diphosphate phospho-D-ribosyltransferase, EC 2.4.2.7, 2.4.2.8
   PRPP + Adenine -> PPi + AMP + H+  (cytosol)
   Genes: EDO58311.1

10. Adenosine:phosphate alpha-D-ribosyltransferase, EC 2.4.2.1
   Adenosine + Phosphate <-> Adenine + Ribose 1-phosphate  (cytosol)
   Genes: EDO59171.1

11. inosine:phosphate alpha-D-ribosyltransferase, EC 2.4.2.1, 2.4.2.15
   Phosphate + Inosine <-> Ribose 1-phosphate + HYXN  (cytosol)
   Genes: EDO59171.1

12. IMP:diphosphate phospho-D-ribosyltransferase, EC 2.4.2.8
   PRPP + HYXN -> IMP + PPi + H+  (cytosol)
   Genes: EDO57332.1

13. IMP:L-aspartate ligase (GDP-forming), EC 6.3.4.4
   GTP + L-Aspartate + IMP -> Phosphate + GDP + 2 H+ + Adenylosuccinate  (cytosol)
   Genes: EDO58631.1

14. N6-(1,2-dicarboxyethyl)AMP AMP-lyase (fumarate-forming), EC 4.3.2.2
   Adenylosuccinate <-> Fumarate + AMP  (cytosol)
   Genes: EDO58629.1 or EDO58629.1

15. 1-(5'-Phosphoribosyl)-5-amino-4-(N-succinocarboxamide)-imidazole AMP-lyase, EC 4.3.2.2
   SAICAR <-> H+ + Fumarate + AICAR  (cytosol)
   Genes: EDO58629.1

16. 1-(5'-Phosphoribosyl)-5-amino-4-imidazolecarboxamide:pyrophosphate phosphoribosyltransferase, EC 2.4.2.7
   AICAR + PPi + H+ <-> 5-Amino-4-imidazolecarboxyamide + PRPP  (cytosol)
   Genes: EDO58311.1

17. 5-phosphoribosylamine:diphosphate phospho-alpha-D-ribosyltransferase (glutamate-amidating), EC 2.4.2.14
   H2O + L-Glutamine + PRPP -> 5-Phosphoribosylamine + PPi + L-Glutamate + H+  (cytosol)
   Genes: EDO58628.1 or EDO56797.1

18. 5-Phospho-D-ribosylamine:glycine ligase (ADP-forming), EC 6.3.4.13
   ATP + Glycine + 5-Phosphoribosylamine -> ADP + Phosphate + H+ + GAR  (cytosol)
   Genes: EDO56379.1

19. 10-Formyltetrahydrofolate:5'-phosphoribosylglycinamide formyltransferase, EC 2.1.2.2
   10-Formyltetrahydrofolate + GAR <-> H+ + Tetrahydrofolate + N-Formyl-GAR  (cytosol)
   Genes: EDO56380.1

20. 10-Formyltetrahydrofolate:5'-phosphoribosyl-5-amino-4-imidazolecarboxamide formyltransferase, EC 2.1.2.3
   10-Formyltetrahydrofolate + AICAR <-> Tetrahydrofolate + FAICAR  (cytosol)
   Genes: EDO59077.1

21. IMP 1,2-hydrolase (decyclizing), EC 2.1.2.3, 3.5.4.10
   H2O + IMP <-> FAICAR  (cytosol)
   Genes: EDO59076.1

22. 5'-Phosphoribosylformylglycinamide:L-glutamine amido-ligase (ADP-forming), EC 6.3.5.3
   H2O + ATP + L-Glutamine + N-Formyl-GAR -> ADP + Phosphate + L-Glutamate + H+ + 5'-Phosphoribosylformylglycinamidine  (cytosol)
   Genes: EDO56559.1 and EDO56559.1

23. 2-(Formamido)-N1-(5-phosphoribosyl)acetamidine cyclo-ligase (ADP-forming), EC 6.3.3.1
   5'-Phosphoribosylformylglycinamidine + ATP -> AIR + ADP + Phosphate + H+  (cytosol)
   Genes: EDO57084.1 or EDO56381.1

24. XMP:pyrophosphate phosphoribosyltransferase, EC 2.4.2.22, 2.4.2.8
   PRPP + XAN -> PPi + H+ + XMP  (cytosol)
   Genes: EDO57513.1

25. Xanthosine 5'-phosphate phosphohydrolase, EC 3.1.3.5
   H2O + XMP -> Xanthosine + Phosphate  (cytosol)
   Genes: EDO58780.1

26. Xanthosine:orthophosphate ribosyltransferase, EC 2.4.2.-, 2.4.2.1
   Phosphate + Xanthosine <-> XAN + Ribose 1-phosphate  (cytosol)
   Genes: EDO59171.1

27. IMP:NAD+ oxidoreductase, EC 1.1.1.205
   H2O + NAD + IMP <-> NADH + H+ + XMP  (cytosol)
   Genes: EDO57708.1

28. Inosine 5'-monophosphate phosphohydrolase, EC 3.1.3.5, 3.1.3.99
   H2O + IMP -> Phosphate + Inosine  (cytosol)
   Genes: EDO58780.1

29. Deoxyinosine:orthophosphate ribosyltransferase, EC 2.4.2.1, 2.4.2.4
   Deoxyinosine + Phosphate <-> HYXN + deoxyribose-1-phosphate  (cytosol)
   Genes: EDO59171.1

30. guanosine-3',5'-bis(diphosphate) 3'-diphosphohydrolase, EC 3.1.7.2
   Guanosine 3',5'-bis(diphosphate) + H2O -> GDP + PPi  (cytosol)
   Genes: EDO58945.1 or EDO58312.1

31. Inosine 5'-triphosphate pyrophosphohydrolase, EC 3.6.1.-, 3.6.1.19, 3.6.1.8
   ITP + H2O -> PPi + 2 H+ + IMP  (cytosol)
   Genes: EDO57596.1

32. ATP:AMP phosphotransferase, EC 2.7.4.3
   ATP + AMP + H+ <-> 2 ADP  (cytosol)
   Genes: EDO57099.1

33. 2'-Deoxyguanosine 5'-triphosphate:oxydized-thioredoxin 2'-oxidoreductase, EC 1.17.4.2
   GTP + trdrd -> H2O + dGTP + trdox  (cytosol)
   Genes: EDO56943.1

34. dGTP:pyruvate 2-O-phosphotransferase, EC 2.7.1.40
   dGTP + Pyruvate <-> dGDP + Phosphoenolpyruvate + H+  (cytosol)
   Genes: EDO57970.1

35. dATP:pyruvate 2-O-phosphotransferase, EC 2.7.1.40
   Pyruvate + dATP <-> Phosphoenolpyruvate + H+ + dADP  (cytosol)
   Genes: EDO57970.1

36. ATP:dAMP phosphotransferase, EC 2.7.4.11, 2.7.4.3
   dAMP + ATP + H+ <-> ADP + dADP  (cytosol)
   Genes: EDO57099.1

37. ATP:(d)GMP phosphotransferase, EC 2.7.4.12, 2.7.4.8
   ATP + H+ + dGMP <-> ADP + dGDP  (cytosol)
   Genes: EDO58447.1

38. P1,P4-bis(5'-adenosyl)-tetraphosphate adenylohydrolase, EC 3.6.1.17, 3.6.1.61
   AppppA + H2O <-> ATP + AMP + H+  (cytosol)
   Genes: EDO59062.1

39. 5-carboxyamino-1-(5-phospho-D-ribosyl)imidazole carboxymutase, EC 5.4.99.18
   5-phosphoribosyl-5-carboxyaminoimidazole <-> 5'-Phosphoribosyl-4-carboxy-5-aminoimidazole  (cytosol)
   Genes: EDO56391.1

40. 1-(5-Phosphoribosyl)-5-amino-4-carboxyimidazole:L-aspartate ligase (ADP-forming), EC 6.3.2.6
   5'-Phosphoribosyl-4-carboxy-5-aminoimidazole + ATP + L-Aspartate -> SAICAR + ADP + Phosphate + H+  (cytosol)
   Genes: EDO57809.1

41. ADPribose ribophosphohydrolase, EC 3.6.1.-, 3.6.1.13, 3.6.1.21
   ADPribose + H2O -> AMP + 2 H+ + ribose-5-phosphate  (cytosol)
   Genes: EDO59023.1

42. GTP:pyruvate 2-O-phosphotransferase, EC 2.7.1.40
   Pyruvate + GTP -> GDP + Phosphoenolpyruvate + H+  (cytosol)
   Genes: EDO57970.1

43. ATP:GTP 3'-diphosphotransferase, EC 2.7.6.5
   ATP + GTP -> Guanosine 5'-triphosphate,3'-diphosphate + AMP + 2 H+  (cytosol)
   Genes: EDO59079.1 or EDO58868.1 or EDO58945.1 or EDO58312.1

44. GTP phosphohydrolase (vesicle-releasing), EC 3.6.1.15, 3.6.1.5, 3.6.5.1
   H2O + GTP -> Phosphate + GDP + H+  (cytosol)
   Genes: EDO58457.1 or EDO57849.1 or EDO57850.1

45. 2'-Deoxyadenosine 5'-monophosphate phosphohydrolase, EC 3.1.3.5
   H2O + dAMP -> Phosphate + Deoxyadenosine  (cytosol)
   Genes: EDO58780.1

46. 2'-Deoxyguanosine 5'-diphosphate:oxidized-thioredoxin 2'-oxidoreductase, EC 1.17.4.1
   GDP + trdrd -> H2O + dGDP + trdox  (cytosol)
   Genes: EDO57445.1 or EDO59075.1

47. 2'-Deoxyinosine-5'-triphosphate pyrophosphohydrolase, EC 3.6.1.-, 3.6.1.19
   dITP + H2O -> dIMP + PPi + 2 H+  (cytosol)
   Genes: EDO57596.1

48. 2'-Deoxyadenosine 5'-triphosphate:oxydized-thioredoxin 2'-oxidoreductase, EC 1.17.4.2
   ATP + trdrd -> H2O + dATP + trdox  (cytosol)
   Genes: EDO56943.1

49. rxn04457
   5-Hydroxy-2-oxo-4-ureido-2,5-dihydro-1H-imidazole-5-carboxylate -> (R)-Allantoin + CO2  (cytosol)

50. ATP:GDP phosphotransferase, EC 2.7.4.6
   ATP + GDP -> ADP + GTP  (cytosol)

51. 2'-Deoxyguanosine 5'-monophosphate phosphohydrolase, EC 3.1.3.5
   dGMP + H2O -> Deoxyguanosine + Phosphate  (cytosol)
   Genes: EDO58780.1

52. ATP:deoxyguanosine 5'-phosphotransferase, EC 2.7.1.113
   ATP + Deoxyguanosine -> ADP + H+ + dGMP  (cytosol)

Genes: EDO57332.1, EDO59171.1, EDO58629.1, EDO58311.1, EDO57596.1, EDO58945.1, EDO58312.1, EDO57099.1, EDO58780.1, EDO57970.1, EDO56740.1, EDO56943.1, EDO58628.1, EDO56797.1, EDO58631.1, EDO58447.1, EDO59062.1, EDO57809.1, EDO57513.1, EDO59076.1, EDO56391.1, EDO59023.1, EDO56379.1, EDO59079.1, EDO58868.1, EDO57084.1, EDO56381.1, EDO59077.1, EDO57708.1, EDO58457.1, EDO57849.1, EDO57850.1, EDO56559.1, EDO57445.1, EDO59075.1, EDO56380.1

Subsystem: Purine metabolism